AGORA2 Streptococcus pneumoniae SPN7465: Reactions with no subsystem
Organism: Streptococcus pneumoniae SPN7465
4 reactions and 5 genes.

1. ATP synthase (four protons for one ATP) (ATPS4), EC 3.6.3.14
   ADP [cytosol] + 4 proton [extracellular space] + hydrogenphosphate [cytosol] => ATP [cytosol] + Water [cytosol] + 3 proton [cytosol]
   Genes: SPN7465_RS04610 and SPN7465_RS04615 and unknown genes and SPN7465_RS04630 and unknown gene and SPN7465_RS04620 and unknown gene and SPN7465_RS04625

2. Trimethylamine N-oxide reductase (menaquinol 8) (TMAOR1), EC 1.6.6.9
   proton + Menaquinol 8 + Trimethylamine N-oxide => Water + Menaquinone 8 + trimethylamine  (cytosol)

3. bio1
   0.0079397 10-Formyltetrahydrofolate + 0.0079397 2-Demethylmenaquinone 8 + 0.0079397 5-Methyltetrahydrofolate + 0.0079397 acyl carrier protein + 0.0018061 Peptidoglycan polymer (n subunits) + 0.0079397 Adenosylcobalamin + 0.0018061 Anteisoheptadecanoyllipoteichoic acid (n=24), linked, unsubstituted + 0.0018061 Anteisoheptadecanoyllipoteichoic acid (n=24), linked, N-acetyl-D-glucosamine + 0.0018061 Anteisoheptadecanoyllipoteichoic acid (n=24), linked, D-alanine substituted + 0.0018061 Anteisoheptadecanoyllipoteichoic acid (n=24), linked, glucose substituted + 0.26756 L-alanine + 0.0079397 S-Adenosyl-L-methionine + 0.1934 L-arginine + 0.14833 L-asparagine + 0.14833 L-aspartate + 41.2914 ATP + 0.0079397 calcium(2+) + 0.0079397 Chloride + 0.0085871 cardiolipin (tetraoctadecanoyl, n-C18:0) + 0.0085871 cardiolipin (14-methyl-hexadecanoyl, anteiso-C17) + 0.0085871 cardiolipin (15-methyl-hexadecanoyl, iso-C17) + 0.0079397 Coenzyme A + 0.0079397 Co2+ + 0.026124 CTP + 0.0079397 Cu2+ + 0.056954 L-cysteine + 0.016206 dATP + 0.01067 dCTP + 0.01067 dGTP + DNA replication + 0.016206 dTTP + 0.0079397 Flavin adenine dinucleotide oxidized + 0.0079397 Fe2+ + 0.0079397 Fe3+ + 0.261 L-glutamine + 0.261 L-glutamate + 0.40933 Glycine + 0.0018061 glycerol teichoic acid (n=45), linked, unsubstituted + 0.0018061 glycerol teichoic acid (n=45), linked, D-ala substituted + 0.0018061 glycerol teichoic acid (n=45), linked, glucose substituted + 0.0079397 Reduced glutathione + 0.042403 GTP + 41.257 proton + 0.081948 L-histidine + 0.0018061 Isoheptadecanoyllipoteichoic acid (n=24), linked, unsubstituted + 0.0018061 Isoheptadecanoyllipoteichoic acid (n=24), linked, N-acetyl-D-glucosamine + 0.0018061 Isoheptadecanoyllipoteichoic acid (n=24), linked, D-alanine substituted + 0.0018061 Isoheptadecanoyllipoteichoic acid (n=24), linked, glucose substituted + 0.27043 L-isoleucine + 0.0079397 potassium + 0.34746 L-leucine + 0.3237 L-lysine + 0.1135 L-methionine + 0.0079397 magnesium + 0.0079397 Mn2+ + 0.0079397 Menaquinone 8 + 0.0079397 Nicotinamide adenine dinucleotide + 0.0079397 Nicotinamide adenine dinucleotide phosphate + 0.0085871 phosphatidylethanolamine (dioctadecanoyl, n-C18:0) + 0.0085871 Phosphatidylethanolamine (14-methyl-hexadecanoyl, anteiso-C17) + 0.0085871 Phosphatidylethanolamine (15-methyl-hexadecanoyl, iso-C17) + 0.0085871 Phosphatidylglycerol (dioctadecanoyl, n-C18:0) + 0.0085871 Phosphatidylglycerol (14-methyl-hexadecanoyl, anteiso-C17) + 0.0085871 Phosphatidylglycerol (15-methyl-hexadecanoyl, iso-C17) + 0.17619 L-phenylalanine + 0.0079397 Protoheme + 0.16103 L-proline + Protein biosynthesis + 0.0079397 Putrescine + 0.0079397 Pyridoxal 5-phosphate + 0.0079397 Ubiquinone-8 + 0.0079397 Riboflavin + RNA transcription + 0.21675 L-serine + 0.0079397 Siroheme + 0.0079397 sulfate + 0.0079397 Spermidine + 0.0018061 Stearoyllipoteichoic acid (n=24), linked, unsubstituted + 0.0018061 Stearoyllipoteichoic acid (n=24), linked, N-acetyl-D-glucosamine + 0.0018061 Stearoyllipoteichoic acid (n=24), linked, D-alanine substituted + 0.0018061 Stearoyllipoteichoic acid (n=24), linked, glucose substituted + 0.0018061 minor teichoic acid (acetylgalactosamine glucose phosphate, n=30) + 0.0079397 5,6,7,8-Tetrahydrofolate + 0.0079397 Thiamine diphosphate + 0.18684 L-threonine + 0.054496 L-tryptophan + 0.11104 L-tyrosine + 0.0018061 Undecaprenyl diphosphate + 0.028225 UTP + 0.30772 L-valine + 0.0079397 Zinc => 0.0072242 Peptidoglycan polymer (n-1 subunits) + 41.257 ADP + 0.0079397 apoprotein + Produced biomass + 0.0079397 Cobinamide + 0.0079397 5,6-Dimethylbenzimidazole + 45.354 Water + 41.2491 hydrogenphosphate + 0.1849 Diphosphate  (cytosol)

4. Trimethylamine N-oxide reductase (demethylmenaquinol 8) (TMAOR2), EC 1.6.6.9
   2-Demethylmenaquinol 8 + proton + Trimethylamine N-oxide => 2-Demethylmenaquinone 8 + Water + trimethylamine  (cytosol)

Genes: SPN7465_RS04610, SPN7465_RS04615, SPN7465_RS04630, SPN7465_RS04620, SPN7465_RS04625